# Cardiolipin Biosynthesis CL(18:2(9Z,12Z)/20:2(11Z,14Z)/14:0/16:0) (SMP0217920)

Organism: Homo sapiens
Category: Metabolite Pathway / Metabolic

## Summary
Cardiolipin (CL) is an important component of the inner mitochondrial membrane where it constitutes about 20% of the total lipid composition. It is essential for the optimal function of numerous enzymes that are involved in mitochondrial energy metabolism (Wikipedia). Cardiolipin biosynthesis occurs mainly in the mitochondria, but there also exists an alternative synthesis route for CDP-diacylglycerol that takes place in the endoplasmic reticulum. This second route may supplement this pathway. All membrane-localized enzymes are coloured dark green in the image. First, dihydroxyacetone phosphate (or glycerone phosphate) from glycolysis is used by the cytosolic enzyme glycerol-3-phosphate dehydrogenase [NAD(+)] to synthesize sn-glycerol 3-phosphate. Second, the mitochondrial outer membrane enzyme glycerol-3-phosphate acyltransferase esterifies an acyl-group to the sn-1 position of sn-glycerol 3-phosphate to form 1-acyl-sn-glycerol 3-phosphate (lysophosphatidic acid or LPA). Third, the enzyme 1-acyl-sn-glycerol-3-phosphate acyltransferase converts LPA into phosphatidic acid (PA or 1,2-diacyl-sn-glycerol 3-phosphate) by esterifying an acyl-group to the sn-2 position of the glycerol backbone. PA is then transferred to the inner mitochondrial membrane to continue cardiolipin synthesis. Fourth, magnesium-dependent phosphatidate cytidylyltransferase catalyzes the conversion of PA into CDP-diacylglycerol. Fifth, CDP-diacylglycerol--glycerol-3-phosphate 3-phosphatidyltransferase synthesizes phosphatidylglycerophosphate (PGP). Sixth, phosphatidylglycerophosphatase and protein-tyrosine phosphatase dephosphorylates PGP to form phosphatidylglycerol (PG). Last, cardiolipin synthase catalyzes the synthesis of cardiolipin by transferring a phosphatidyl group from a second CDP-diacylglycerol to PG. It requires a divalent metal cation cofactor.

## References
PMID 16678169, PMID 21173190, PMID 22409430, PMID 18238778, PMID 16460752, PMID 24549054, PMID 7772607, PMID 14702039, PMID 17974005